Arginine and proline metabolism in Methanosarcina barkeri 3
Subsystem of KBase model GCF_000970305.1, a genome-scale metabolic model of Methanosarcina barkeri 3. It holds 17 reactions and 13 genes.
The model file names no subsystems; reactions are grouped by the subsystem or pathway that their identifiers have in BiGG, VMH, KEGG or MetaCyc, so a group may be only a fragment of its pathway.

reaction | equation | compartment | EC | gene rule | PMID
L-Arginine iminohydrolase | H2O + L-Arginine -> NH3 + Citrulline | cytosol | 3.5.3.6 | MSBR3_RS09405 | -
N2-Acetyl-L-ornithine:2-oxoglutarate aminotransferase | 2-Oxoglutarate + N-Acetylornithine <-> L-Glutamate + 2-Acetamido-5-oxopentanoate | cytosol | 2.6.1.11 | MSBR3_RS12395 and MSBR3_RS02285 | -
ATP:L-glutamate 5-phosphotransferase | ATP + L-Glutamate <-> ADP + L-Glutamyl 5-phosphate | cytosol | 2.7.2.11 | proB | -
L-glutamate-5-semialdehyde:NADP+ 5-oxidoreductase (phosphorylating) | NADPH + H+ + L-Glutamyl 5-phosphate -> NADP + Phosphate + L-Glutamate5-semialdehyde | cytosol | 1.2.1.41 | MSBR3_RS16200 | -
L-glutamate 5-semialdehyde dehydratase (spontaneous) | L-Glutamate5-semialdehyde -> H2O + H+ + 1-Pyrroline-5-carboxylate | cytosol | - | - | -
L-Proline:NADP+ 5-oxidoreductase | NADP + L-Proline <-> NADPH + 2 H+ + 1-Pyrroline-5-carboxylate | cytosol | 1.5.1.2 | proC | -
L-Proline:NAD+ 5-oxidoreductase | NAD + L-Proline <-> NADH + 2 H+ + 1-Pyrroline-5-carboxylate | cytosol | 1.5.1.2 | proC | -
Acetyl-CoA:L-glutamate N-acetyltransferase | Acetyl-CoA + L-Glutamate -> CoA + H+ + N-Acetyl-L-glutamate | cytosol | 2.3.1.1 | argJ | -
N2-Acetyl-L-ornithine:L-glutamate N-acetyltransferase | L-Glutamate + N-Acetylornithine <-> Ornithine + N-Acetyl-L-glutamate | cytosol | 2.3.1.35 | argJ | -
L-ornithine ammonia-lyase (cyclizing; L-proline-forming) | Ornithine -> NH3 + L-Proline | cytosol | 4.3.1.12 | ala | -
Carbamoyl-phosphate:L-ornithine carbamoyltransferase | Ornithine + Carbamoylphosphate -> Phosphate + H+ + Citrulline | cytosol | 2.1.3.3 | argF | -
L-ornithine carboxy-lyase (putrescine-forming) | Ornithine + H+ -> CO2 + Putrescine | cytosol | 4.1.1.17 | - | -
ATP:N-acetyl-L-glutamate 5-phosphotransferase | ATP + N-Acetyl-L-glutamate <-> ADP + n-acetylglutamyl-phosphate | cytosol | 2.7.2.8 | argB | -
N-acetyl-L-glutamate-5-semialdehyde:NADP+ 5-oxidoreductase (phosphrylating) | NADPH + H+ + n-acetylglutamyl-phosphate -> NADP + Phosphate + 2-Acetamido-5-oxopentanoate | cytosol | 1.2.1.38 | argC | -
Agmatine amidinohydrolase | H2O + Agmatine -> Urea + Putrescine | cytosol | 3.5.3.11 | speB | -
4-Aminobutyraldehyde:NAD+ oxidoreductase | H2O + NADP + 4-Aminobutanal -> NADPH + 2 H+ + GABA | cytosol | 1.2.1.3 | MSBR3_RS06095 | -
4-aminobutanal:NAD+ 1-oxidoreductase | H2O + NAD + 4-Aminobutanal -> NADH + 2 H+ + GABA | cytosol | 1.2.1.-, 1.2.1.19, 1.2.1.3 | MSBR3_RS06095 | -

Genes: proB, argJ, MSBR3_RS09405, ala, MSBR3_RS12395, MSBR3_RS02285, argB, proC, speB, MSBR3_RS06095, MSBR3_RS16200, argC, argF